A KEGG organism pathway
Organism: Brachyspira pilosicoli P43/6/78 (Prokaryotes > Bacteria > Spirochaetota > Brachyspira)
Projected from a reference pathway through KEGG orthologs, so not all of it need apply to this organism.
Only part of this genome's gene assignments is listed here.

Reaction sequence 1:
(1) alpha-D-Glucose => alpha-D-Glucose 6-phosphate. ATP + alpha-D-Glucose <=> ADP + alpha-D-Glucose 6-phosphate (R01786, EC 2.7.1.2). Catalysed by glucokinase: BPP43_06465.
(2) alpha-D-Glucose 6-phosphate <=> D-Fructose 6-phosphate (R13199, EC 5.3.1.9). Catalysed by glucose-6-phosphate isomerase: BPP43_05205.
(3) D-Fructose 6-phosphate => D-Fructose 1,6-bisphosphate. ATP + D-Fructose 6-phosphate <=> ADP + D-Fructose 1,6-bisphosphate (R00756, EC 2.7.1.11). Catalysed by 6-phosphofructokinase 1: BPP43_10595.
(4) D-Fructose 1,6-bisphosphate <=> Glycerone phosphate + D-Glyceraldehyde 3-phosphate (R01068, EC 4.1.2.13). Catalysed by fructose-bisphosphate aldolase, class II: BPP43_07185.
(5) Glycerone phosphate <=> D-Glyceraldehyde 3-phosphate. D-Glyceraldehyde 3-phosphate <=> Glycerone phosphate (R01015, EC 5.3.1.1). Catalysed by triosephosphate isomerase (TIM): BPP43_11870.
(6) D-Glyceraldehyde 3-phosphate <=> 3-Phospho-D-glyceroyl phosphate. D-Glyceraldehyde 3-phosphate + Orthophosphate + NAD+ <=> 3-Phospho-D-glyceroyl phosphate + NADH + H+ (R01061, EC 1.2.1.12). Catalysed by glyceraldehyde 3-phosphate dehydrogenase (phosphorylating): BPP43_00995.
(7) 3-Phospho-D-glyceroyl phosphate <=> 3-Phospho-D-glycerate. ATP + 3-Phospho-D-glycerate <=> ADP + 3-Phospho-D-glyceroyl phosphate (R01512, EC 2.7.2.3). Catalysed by phosphoglycerate kinase: BPP43_00990.
(8) 3-Phospho-D-glycerate <=> 2-Phospho-D-glycerate. 2-Phospho-D-glycerate <=> 3-Phospho-D-glycerate (R01518, EC 5.4.2.11). Catalysed by 2,3-bisphosphoglycerate-dependent phosphoglycerate mutase: BPP43_10160.
(9) 2-Phospho-D-glycerate <=> Phosphoenolpyruvate. 2-Phospho-D-glycerate <=> Phosphoenolpyruvate + H2O (R00658, EC 4.2.1.11). Catalysed by enolase 1/2/3: BPP43_06850.
(10) Phosphoenolpyruvate => Pyruvate. ATP + Pyruvate <=> ADP + Phosphoenolpyruvate (R00200, EC 2.7.1.40). Catalysed by pyruvate kinase: BPP43_00335.

Reaction sequence 2:
(1) D-Fructose 6-phosphate + D-Glyceraldehyde 3-phosphate <=> D-Erythrose 4-phosphate + D-Xylulose 5-phosphate (R01067, EC 2.2.1.1). Catalysed by transketolase: BPP43_09620, BPP43_09625.
(2) D-Erythrose 4-phosphate + D-Fructose 6-phosphate <=> Sedoheptulose 7-phosphate + D-Glyceraldehyde 3-phosphate. Sedoheptulose 7-phosphate + D-Glyceraldehyde 3-phosphate <=> D-Erythrose 4-phosphate + D-Fructose 6-phosphate (R08575, EC 2.2.1.2). Catalysed by transaldolase: BPP43_09580.
(3) Sedoheptulose 7-phosphate + D-Glyceraldehyde 3-phosphate <=> D-Ribose 5-phosphate + D-Xylulose 5-phosphate (R01641, EC 2.2.1.1). Catalysed by transketolase: BPP43_09620, BPP43_09625.
(4) D-Xylulose 5-phosphate <=> D-Ribulose 5-phosphate. D-Ribulose 5-phosphate <=> D-Xylulose 5-phosphate (R01529, EC 5.1.3.1). Catalysed by ribulose-phosphate 3-epimerase: BPP43_01475.
(5) D-Ribulose 5-phosphate <=> D-Ribose 5-phosphate. D-Ribose 5-phosphate <=> D-Ribulose 5-phosphate (R01056, EC 5.3.1.6). Catalysed by ribose 5-phosphate isomerase B: BPP43_02180.

Reaction sequence 3:
(1) Oxaloacetate + Acetyl-CoA <=> Citrate. Citrate + CoA <=> Acetyl-CoA + H2O + Oxaloacetate (R00351, EC 2.3.3.1). Catalysed by citrate synthase: BPP43_01195.
(2) Citrate => Isocitrate. Citrate <=> cis-Aconitate + H2O (R01325, EC 4.2.1.3). Catalysed by aconitate hydratase: BPP43_01185. Then: Isocitrate <=> cis-Aconitate + H2O (R01900, EC 4.2.1.3). Catalysed by aconitate hydratase: BPP43_01185. Alternatively: Citrate <=> Isocitrate (R01324, EC 4.2.1.3). Catalysed by aconitate hydratase: BPP43_01185.
(3) Isocitrate => 2-Oxoglutarate. Isocitrate + NADP+ <=> Oxalosuccinate + NADPH + H+ (R01899, EC 1.1.1.42). Catalysed by isocitrate dehydrogenase: BPP43_01190. Then: Oxalosuccinate <=> 2-Oxoglutarate + CO2 (R00268, EC 1.1.1.42). Catalysed by isocitrate dehydrogenase: BPP43_01190. Alternatively: Isocitrate + NADP+ <=> 2-Oxoglutarate + CO2 + NADPH + H+ (R00267, EC 1.1.1.42). Catalysed by isocitrate dehydrogenase: BPP43_01190.

Reaction sequence 4:
(1) L-Serine => O-Acetyl-L-serine. L-Serine + Acetyl-CoA <=> O-Acetyl-L-serine + CoA (R00586, EC 2.3.1.30). Catalysed by serine O-acetyltransferase: BPP43_01845.
(2) O-Acetyl-L-serine + Hydrogen sulfide => L-Cysteine. O-Acetyl-L-serine + Hydrogen sulfide <=> L-Cysteine + Acetate (R00897, EC 2.5.1.47). Catalysed by cysteine synthase: BPP43_01840.

Reaction sequence 5 (genes listed for only part of it):
(1) 3-Phospho-D-glycerate => 3-Phosphonooxypyruvate. 3-Phospho-D-glycerate + NAD+ <=> 3-Phosphonooxypyruvate + NADH + H+ (R01513, EC 1.1.1.95). Catalysed by D-3-phosphoglycerate dehydrogenase / 2-oxoglutarate reductase: BPP43_01205.
(2) 3-Phosphonooxypyruvate => O-Phospho-L-serine. Reaction R04173.
(3) O-Phospho-L-serine => L-Serine. O-Phospho-L-serine + H2O <=> L-Serine + Orthophosphate (R00582, EC 3.1.3.3). Catalysed by phosphoserine phosphatase: BPP43_01200.

Further reactions:
Fumarate <=> (S)-Malate. (S)-Malate <=> Fumarate + H2O (R01082, EC 4.2.1.2). Catalysed by fumarate hydratase subunit alpha: BPP43_08755; fumarate hydratase subunit beta: BPP43_08750.
Crotonoyl-CoA <=> (S)-3-Hydroxybutanoyl-CoA. (S)-3-Hydroxybutanoyl-CoA <=> Crotonoyl-CoA + H2O (R03026, EC 4.2.1.150). Catalysed by short-chain-enoyl-CoA hydratase: BPP43_11630.
Acetoacetyl-CoA <=> Acetyl-CoA. 2 Acetyl-CoA <=> CoA + Acetoacetyl-CoA (R00238, EC 2.3.1.9). Catalysed by acetyl-CoA C-acetyltransferase: BPP43_07555, BPP43_11975.
Acetyl-CoA <=> Pyruvate. 2 Reduced ferredoxin + Acetyl-CoA + CO2 + 2 H+ <=> 2 Oxidized ferredoxin + Pyruvate + CoA (R01196, EC 1.2.7.1, 1.2.7.11). Catalysed by pyruvate ferredoxin oxidoreductase alpha subunit: BPP43_10400; pyruvate ferredoxin oxidoreductase gamma subunit: BPP43_10395; 2-oxoglutarate/2-oxoacid ferredoxin oxidoreductase subunit alpha: BPP43_07680; 2-oxoglutarate/2-oxoacid ferredoxin oxidoreductase subunit beta: BPP43_07675.
D-Erythrose 4-phosphate + Glycerone phosphate => Sedoheptulose 1,7-bisphosphate. Sedoheptulose 1,7-bisphosphate <=> Glycerone phosphate + D-Erythrose 4-phosphate (R01829, EC 4.1.2.13). Catalysed by fructose-bisphosphate aldolase, class II: BPP43_07185.
Pyruvate => Oxaloacetate. ATP + Pyruvate + HCO3- <=> ADP + Orthophosphate + Oxaloacetate (R00344, EC 6.4.1.1). Catalysed by pyruvate carboxylase subunit B: BPP43_02865.
Succinyl-CoA <=> 2-Oxoglutarate. 2 Reduced ferredoxin + Succinyl-CoA + CO2 + 2 H+ <=> 2 Oxidized ferredoxin + 2-Oxoglutarate + CoA (R01197, EC 1.2.7.11, 1.2.7.3). Catalysed by 2-oxoglutarate/2-oxoacid ferredoxin oxidoreductase subunit alpha: BPP43_07680; 2-oxoglutarate/2-oxoacid ferredoxin oxidoreductase subunit beta: BPP43_07675; 2-oxoglutarate ferredoxin oxidoreductase subunit delta: BPP43_07685; 2-oxoglutarate ferredoxin oxidoreductase subunit gamma: BPP43_07670.
Hydrogen peroxide => Oxygen. 2 Hydrogen peroxide <=> Oxygen + 2 H2O (R00009, EC 1.11.1.6). Catalysed by catalase: BPP43_01655.
Glycine => L-Serine. 5,10-Methylenetetrahydrofolate + Glycine + H2O <=> Tetrahydrofolate + L-Serine (R00945, EC 2.1.2.1). Catalysed by glycine hydroxymethyltransferase: BPP43_07655.
Acetyl phosphate <=> Acetyl-CoA. Acetyl-CoA + Orthophosphate <=> CoA + Acetyl phosphate (R00230, EC 2.3.1.8). Catalysed by phosphate acetyltransferase: BPP43_04200.
Formate + Tetrahydrofolate => 10-Formyltetrahydrofolate. Tetrahydrofolate + Formate + ATP <=> ADP + Orthophosphate + 10-Formyltetrahydrofolate (R00943, EC 6.3.4.3). Catalysed by formate--tetrahydrofolate ligase: BPP43_06745.
10-Formyltetrahydrofolate => 5,10-Methenyltetrahydrofolate. 5,10-Methenyltetrahydrofolate + H2O <=> 10-Formyltetrahydrofolate + H+ (R01655, EC 3.5.4.9). Catalysed by methylenetetrahydrofolate dehydrogenase (NADP+) / methenyltetrahydrofolate cyclohydrolase: BPP43_08910.
5,10-Methenyltetrahydrofolate => 5,10-Methylenetetrahydrofolate. 5,10-Methylenetetrahydrofolate + NADP+ <=> 5,10-Methenyltetrahydrofolate + NADPH (R01220, EC 1.5.1.5). Catalysed by methylenetetrahydrofolate dehydrogenase (NADP+) / methenyltetrahydrofolate cyclohydrolase: BPP43_08910.
Fumarate <=> Succinate. Fumarate + Coenzyme M + Coenzyme B <=> Succinate + Coenzyme M 7-mercaptoheptanoylthreonine-phosphate heterodisulfide (R10660, EC 1.3.4.1). Catalysed by fumarate reductase (CoM/CoB) subunit A: BPP43_04180.
Propanoyl-CoA => Propenoyl-CoA. Electron-transferring flavoprotein + Propanoyl-CoA <=> Reduced electron-transferring flavoprotein + Propenoyl-CoA (R04432, EC 1.3.8.1). Catalysed by butyryl-CoA dehydrogenase: BPP43_09860.
2-Dehydro-3-deoxy-6-phospho-D-gluconate <=> D-Glyceraldehyde 3-phosphate + Pyruvate (R05605, EC 4.1.2.14). Catalysed by 2-dehydro-3-deoxyphosphogluconate aldolase / (4S)-4-hydroxy-2-oxoglutarate aldolase: BPP43_00620.
(S)-Malate <=> Pyruvate + CO2. (S)-Malate + NADP+ <=> Pyruvate + CO2 + NADPH + H+ (R00216, EC 1.1.1.40). Catalysed by malate dehydrogenase (oxaloacetate-decarboxylating)(NADP+): BPP43_06495.
D-Ribose 5-phosphate <=> 5-Phospho-alpha-D-ribose 1-diphosphate. ATP + D-Ribose 5-phosphate <=> AMP + 5-Phospho-alpha-D-ribose 1-diphosphate (R01049, EC 2.7.6.1). Catalysed by ribose-phosphate pyrophosphokinase: BPP43_05580.
Crotonoyl-CoA => Butanoyl-CoA. Butanoyl-CoA + NAD+ <=> Crotonoyl-CoA + NADH + H+ (R01171, EC 1.3.1.44). Catalysed by enoyl-[acyl-carrier protein] reductase / trans-2-enoyl-CoA reductase (NAD+): BPP43_10940.
Butanoyl-CoA => Crotonoyl-CoA. Butanoyl-CoA + FAD <=> FADH2 + Crotonoyl-CoA (R01175, EC 1.3.8.1). Catalysed by butyryl-CoA dehydrogenase: BPP43_09860.
(S)-3-Hydroxybutanoyl-CoA <=> Acetoacetyl-CoA. (S)-3-Hydroxybutanoyl-CoA + NADP+ <=> Acetoacetyl-CoA + NADPH + H+ (R01976, EC 1.1.1.157). Catalysed by 3-hydroxybutyryl-CoA dehydrogenase: BPP43_11635.
alpha-D-Glucose 6-phosphate <=> beta-D-Fructose 6-phosphate (R02740, EC 5.3.1.9). Catalysed by glucose-6-phosphate isomerase: BPP43_05205.
L-Serine => Ammonia + Pyruvate. L-Serine <=> Pyruvate + Ammonia (R00220, EC 4.3.1.17). Catalysed by L-serine dehydratase: BPP43_00755, BPP43_00760.
Ammonia => Carbamoyl phosphate. ATP + Ammonia + HCO3- <=> ADP + Carbamoyl phosphate + H2O (R00150, EC 2.7.2.2). Catalysed by carbamate kinase: BPP43_11550.

Name of this pathway: Carbon metabolism - Brachyspira pilosicoli P43/6/78
KEGG pathway bpip01200
Class: Pathway map

Carbon metabolism is the most basic aspect of life. This map presents an overall view of central carbon metabolism, where the number of carbons is shown for each compound denoted by a circle, excluding a cofactor (CoA, CoM, THF, or THMPT) that is replaced by an asterisk. The map contains carbon utilization pathways of glycolysis (map00010), pentose phosphate pathway (map00030), and citrate cycle (map00020), and six known carbon fixation pathways (map00710 and map00720) as well as some pathways of methane metabolism (map00680). The six carbon fixation pathways are: (1) reductive pentose phosphate cycle (Calvin cycle) in plants and cyanobacteria that perform oxygenic photosynthesis, (2) reductive citrate cycle in photosynthetic green sulfur bacteria and some chemolithoautotrophs, (3) 3-hydroxypropionate bi-cycle in photosynthetic green nonsulfur bacteria, two variants of 4-hydroxybutyrate pathways in Crenarchaeota called (4) hydroxypropionate-hydroxybutyrate cycle and (5) dicarboxylate-hydroxybutyrate cycle, and (6) reductive acetyl-CoA pathway in methanogenic bacteria.

Modules complete in this genome:
Cysteine biosynthesis, serine => cysteine (M00021)
Citrate cycle, first carbon oxidation, oxaloacetate => 2-oxoglutarate (M00010)
Glycolysis, core module involving three-carbon compounds (M00002)
PRPP biosynthesis, ribose-5P => PRPP (M00005)
Glycolysis (Embden-Meyerhof pathway), glucose => pyruvate (M00001)
Pentose phosphate pathway, non-oxidative phase, fructose-6P => ribose-5P (M00007)
